Tryptophan metabolism in Acinetobacter baumannii ZWS1122
Subsystem of AGORA2 Acinetobacter baumannii ZWS1122, a genome-scale metabolic model of Acinetobacter baumannii ZWS1122, version 2.01. It holds 11 reactions and 21 genes.

- 2 Acetyl-CoA ⇌ Acetoacetyl-CoA + CoA in the cytosol. Acetyl Coenzyme A C-Acetyltransferase (EC 2.3.1.9), encoded by (B825_RS21480 or B825_RS34265 or B825_RS34310 or B825_RS29075 or B825_RS31325) or (B825_RS27230 or B825_RS29960 or B825_RS29765 or B825_RS34265 or B825_RS21480 or B825_RS29075 or B825_RS31325 or B825_RS34310). Rhea 21039; KEGG R00238; MetaNetX MNXR95194.
- chorismate + L-glutamine → anthranilate + L-glutamate + H+ + Pyruvate in the cytosol. anthranilate synthase (EC 4.1.3.27), encoded by 1223564.3.2393_2.peg or 1223564.3.419_1.peg. MetaNetX MNXR32743.
- anthranilate + 5-Phospho-alpha-D-ribose 1-diphosphate → Diphosphate + N-(5-Phospho-D-ribosyl)anthranilate in the cytosol. anthranilate phosphoribosyltransferase (EC 2.4.2.18), encoded by 1223564.3.2396_5.peg. MetaNetX MNXR68365.
- N-(5-Phospho-D-ribosyl)anthranilate ⇌ 1-(2-Carboxyphenylamino)-1-deoxy-D-ribulose 5-phosphate in the cytosol. phosphoribosylanthranilate isomerase (EC 5.3.1.24), encoded by 1223564.3.3063_6.peg. MetaNetX MNXR4422.
- 1-(2-Carboxyphenylamino)-1-deoxy-D-ribulose 5-phosphate + H+ → C-(3-Indolyl)-glycerol 3-phosphate + CO2 + H2O in the cytosol. indole-3-glycerol-phosphate synthase (EC 4.1.1.48), encoded by 1223564.3.2397_9.peg. MetaNetX MNXR3091.
- C-(3-Indolyl)-glycerol 3-phosphate + L-serine → Glyceraldehyde 3-phosphate + H2O + L-tryptophan in the cytosol. tryptophan synthase (indoleglycerol phosphate) (EC 4.2.1.20), encoded by 1223564.3.3056_10.peg or 1223564.3.3062_11.peg. MetaNetX MNXR7565.
- C-(3-Indolyl)-glycerol 3-phosphate ⇌ Glyceraldehyde 3-phosphate + Indole in the cytosol. (1S,2R)-1-C-(indol-3-yl)glycerol 3-phosphate (EC 4.2.1.20), encoded by B825_RS34385 and B825_RS34410. MetaNetX MNXR9546.
- Indole + L-serine → H2O + L-tryptophan in the cytosol. tryptophan synthase (indole) (EC 4.2.1.122, 4.2.1.20), encoded by B825_RS34385 and B825_RS34410.
- chorismate + Ammonium → anthranilate + H2O + H+ + Pyruvate in the cytosol. anthranilate synthase 2 (EC 4.1.3.27), encoded by B825_RS21325 and B825_RS31115. MetaNetX MNXR81688.
- N-formyl-L-kynurenine + H2O → L-kynurenine + Formate + H+ in the cytosol. N-Formyl-L-Kynurenine Amidohydrolase (EC 3.5.1.9), encoded by B825_RS30310. Rhea 13012; KEGG R01959; MetaNetX MNXR99596.
- H2O + 3-hydroxy-L-kynurenine → 3-hydroxyanthranilate + L-alanine in the cytosol. 3-Hydroxy-L-Kynurenine Hydrolase (EC 3.7.1.3), encoded by B825_RS30320. Rhea 25146; KEGG R02668; MetaNetX MNXR100656.